A KEGG organism pathway
Organism: Brevibacillus parabrevis (Prokaryotes > Bacteria > Bacilli > Brevibacillus)
Genes are placed on KEGG's reference pathway by orthology. The organism may not use every step.

Reaction sequence 1
(1) Nitrate => Nitrite. Nitrite + Acceptor + H2O <=> Nitrate + Reduced acceptor (R00798, EC 1.7.99.-). Catalysed by assimilatory nitrate reductase catalytic subunit: PSE45_18470.
(2) Nitrite => Ammonia. Ammonia + 2 H2O + 6 Oxidized ferredoxin <=> Nitrite + 6 Reduced ferredoxin + 6 H+ (R00790, EC 1.7.7.1). Catalysed by ferredoxin-nitrite reductase: PSE45_20010.

The pathway described above: Nitrogen cycle - Brevibacillus parabrevis
KEGG pathway bpab01310
Class: Pathway map

Modules complete in this genome
- Assimilatory nitrate reduction, nitrate => ammonia (M00531)
